# D-Amino acid metabolism - Staphylococcus aureus subsp. aureus 6850 (MSSA)
KEGG pathway saue00470
Organism: Staphylococcus aureus subsp. aureus 6850 (MSSA) (Prokaryotes > Bacteria > Bacilli > Staphylococcus)
Genes are placed on KEGG's reference pathway by orthology. The organism may not use every step.
Class: Metabolism > Metabolism of other amino acids

[Staphylopine biosynthesis, L-histidine => staphylopine (module M00949, complete in this genome)]
Step 1: L-Histidine <=> D-Histidine (R12313, EC 5.1.1.24). Catalysed by histidine racemase: RSAU_002308.
Step 2: D-Histidine => (2S)-2-Amino-4-{[(1R)-1-carboxy-2-(1H-imidazol-4-yl)ethyl]amino}butanoate. S-Adenosyl-L-methionine + D-Histidine <=> (2S)-2-Amino-4-{[(1R)-1-carboxy-2-(1H-imidazol-4-yl)ethyl]amino}butanoate + 5'-Methylthioadenosine (R12341, EC 2.5.1.152). Catalysed by histidine 2-aminobutanoyltransferase: RSAU_002307.
Step 3: (2S)-2-Amino-4-{[(1R)-1-carboxy-2-(1H-imidazol-4-yl)ethyl]amino}butanoate => Staphylopine. Staphylopine + NADP+ + H2O <=> (2S)-2-Amino-4-{[(1R)-1-carboxy-2-(1H-imidazol-4-yl)ethyl]amino}butanoate + Pyruvate + NADPH + H+ (R12237, EC 1.5.1.52). Catalysed by staphylopine/pseudopaline/yersinopine dehydrogenase: RSAU_002306.

[Further reactions]
* D-Ornithine <=> 5-Amino-2-oxopentanoic acid. D-Ornithine + 2-Oxo acid <=> 5-Amino-2-oxopentanoic acid + D-Amino acid (R02459, EC 2.6.1.21). Catalysed by D-alanine transaminase: dat (RSAU_001607).
* D-Arginine <=> 5-Guanidino-2-oxopentanoate. D-Arginine + 2-Oxo acid <=> 5-Guanidino-2-oxopentanoate + D-Amino acid (R02924, EC 2.6.1.21). Catalysed by D-alanine transaminase: dat.
* L-Alanine <=> D-Alanine (R00401, EC 5.1.1.1). Catalysed by alanine racemase: alr (RSAU_001278), alr2 (RSAU_001910).
* D-Alanine <=> Pyruvate. D-Alanine + 2-Oxoglutarate <=> Pyruvate + D-Glutamate (R01148, EC 2.6.1.21). Catalysed by D-alanine transaminase: dat.
* D-Alanine => D-Alanyl-D-alanine. ATP + 2 D-Alanine <=> ADP + Orthophosphate + D-Alanyl-D-alanine (R01150, EC 6.3.2.4). Catalysed by D-alanine-D-alanine ligase: ddl (RSAU_001922).
* D-Alanine <=> Pyruvate. D-Amino acid + Pyruvate <=> 2-Oxo acid + D-Alanine (R01344, EC 2.6.1.21). Catalysed by D-alanine transaminase: dat.
* D-Alanine => O-D-Alanyl-poly(ribitol phosphate). ATP + D-Alanine + Poly(ribitol phosphate) <=> AMP + Diphosphate + O-D-Alanyl-poly(ribitol phosphate) (R02718, EC 6.1.1.13). Catalysed by D-alanine--poly(phosphoribitol) ligase subunit 1: dltA (RSAU_000809); D-alanine--poly(phosphoribitol) ligase subunit 2: dltC (RSAU_000811).
* D-Glutamine => D-Glutamate. D-Glutamine + H2O <=> D-Glutamate + Ammonia (R01579, EC 3.5.1.2). Catalysed by phosphoribosylformylglycinamidine synthase subunit PurQ / glutaminase: purQ (RSAU_000955).
* D-Glutamate => UDP-N-acetylmuramoyl-L-alanyl-D-glutamate. ATP + UDP-N-acetylmuramoyl-L-alanine + D-Glutamate <=> ADP + Orthophosphate + UDP-N-acetylmuramoyl-L-alanyl-D-glutamate (R02783, EC 6.3.2.9). Catalysed by UDP-N-acetylmuramoylalanine--D-glutamate ligase: murD (RSAU_001064).
* L-Glutamate <=> D-Glutamate (R00260, EC 5.1.1.3). Catalysed by glutamate racemase: murI (RSAU_001034).
* L-Ornithine <=> D-Ornithine (R00672, EC 5.1.1.12). Catalysed by ornithine racemase: RSAU_002022.
* D-Phenylalanine <=> Phenylpyruvate. D-Phenylalanine + 2-Oxoglutarate <=> Phenylpyruvate + D-Glutamate (R01582, EC 2.6.1.21). Catalysed by D-alanine transaminase: dat.
* meso-2,6-Diaminoheptanedioate => L-Lysine. meso-2,6-Diaminoheptanedioate <=> L-Lysine + CO2 (R00451, EC 4.1.1.20). Catalysed by diaminopimelate decarboxylase: lysA (RSAU_001279).
* D-Lysine => 6-Amino-2-oxohexanoate. D-Lysine + 2-Oxo acid <=> 6-Amino-2-oxohexanoate + D-Amino acid (R02851, EC 2.6.1.21). Catalysed by D-alanine transaminase: dat.
* Pseudopaline + NADP+ + H2O <=> N-[(3S)-3-Amino-3-carboxypropyl]-L-histidine + 2-Oxoglutarate + NADPH + H+ (R13703). Catalysed by staphylopine/pseudopaline/yersinopine dehydrogenase: RSAU_002306.

[Modules complete in this genome]
* Staphylopine biosynthesis, L-histidine => staphylopine (M00949)
